output_orthofinder_from_UTI89 (PaulineGHG/aucomana), a genome-scale metabolic model of an organism or community that the file does not name: subsystems with one or two reactions (part 2 of 6)

- D-allopyranose + ATP → aldehydo-D-allose 6-phosphate + ADP + H+ in the cytosol. D-allose kinase, encoded by ECIAI1_1156.
- D-allulose 6-phosphate → β-D-fructofuranose 6-phosphate in the cytosol. D-allulose-6-phosphate 3-epimerase, encoded by ECIAI1_3524.
Subsystem: D-allose degradation

- melibiose + H2O → Galactose + D-glucopyranose in the cytosol. hypothetical protein, encoded by (ECIAI1_1501) or (ECIAI1_4349).
Subsystem: melibiose degradation

- 4-aminobutanal + NAD+ + H2O → 4-aminobutanoate + NADH + 2 H+ in the cytosol. hypothetical protein YgaF, encoded by (ECIAI1_0309) or (ECIAI1_2756).
Subsystem: putrescine degradation IV

- 4-aminobutanal + NAD+ + H2O → 4-aminobutanoate + NADH + 2 H+ in the cytosol. hypothetical protein YgaF, encoded by (ECIAI1_0309) or (ECIAI1_2756).
Subsystem: putrescine degradation V

- 4-aminobutanal + NAD+ + H2O → 4-aminobutanoate + NADH + 2 H+ in the cytosol. hypothetical protein YgaF, encoded by (ECIAI1_0309) or (ECIAI1_2756).
Subsystem: putrescine degradation I

- AMP + H2O → D-ribofuranose 5-phosphate + adenine in the cytosol. AMP nucleosidase, encoded by ECIAI1_2064.
Subsystem: adenosine nucleotides degradation III

- chorismate + L-glutamine ⇌ H+ + anthranilate + L-glutamate + pyruvate in the cytosol. putative salicylate synthetase, encoded by (ECIAI1_1284) or (ECIAI1_1283).
Subsystem: 4-hydroxy-2(1H)-quinolone biosynthesis

- chorismate + L-glutamine ⇌ H+ + anthranilate + L-glutamate + pyruvate in the cytosol. putative salicylate synthetase, encoded by (ECIAI1_1284) or (ECIAI1_1283).
Subsystem: acridone alkaloid biosynthesis

- L-arginine + H+ → agmatine + CO2 in the cytosol. biosynthetic arginine decarboxylase, encoded by (ECIAI1_4347) or (ECIAI1_3071).
- S-adenosyl-L-methionine + H+ → CO2 + S-adenosyl 3-(methylsulfanyl)propylamine in the cytosol. S-adenosylmethionine decarboxylase proenzyme, encoded by ECIAI1_0118.
Subsystem: spermidine biosynthesis III

- L-arginine + H+ → agmatine + CO2 in the cytosol. biosynthetic arginine decarboxylase, encoded by (ECIAI1_4347) or (ECIAI1_3071).
Subsystem: L-arginine degradation IV (arginine decarboxylase/agmatine deiminase pathway)

- L-arginine + H+ → agmatine + CO2 in the cytosol. biosynthetic arginine decarboxylase, encoded by (ECIAI1_4347) or (ECIAI1_3071).
Subsystem: arginine dependent acid resistance

- L-arginine + H+ → agmatine + CO2 in the cytosol. biosynthetic arginine decarboxylase, encoded by (ECIAI1_4347) or (ECIAI1_3071).
Subsystem: putrescine biosynthesis II

- L-aspartate + ATP + L-citrulline → H+ + L-arginino-succinate + diphosphate + AMP in the cytosol. argininosuccinate synthetase, encoded by ECIAI1_3321.
- L-arginino-succinate ⇌ fumarate + L-arginine in the cytosol. argininosuccinate lyase, encoded by ECIAI1_4168.
Subsystem: nitric oxide biosynthesis II (mammals)

- parathion + H2O → 2 H+ + diethylthiophosphate + 4-nitrophenol in the cytosol. Phosphotriesterase-like protein, encoded by ECIAI1_3517.
Subsystem: parathion degradation

- ATP + L-aspartate + ammonium → diphosphate + AMP + L-asparagine + H+ in the cytosol. glutamine-hydrolyzing asparagine synthetase B, encoded by (ECIAI1_3928) or (ECIAI1_0651).
Subsystem: L-asparagine biosynthesis II

- ATP + L-aspartate + L-glutamine + H2O → AMP + diphosphate + L-asparagine + L-glutamate + H+ in the cytosol. glutamine-hydrolyzing asparagine synthetase B, encoded by ECIAI1_0651.
Subsystem: L-asparagine biosynthesis I

- L-aspartate + 2-oxoglutarate ⇌ oxaloacetate + L-glutamate in the cytosol. putative aminotransferase, encoded by (ECIAI1_1435) or (ECIAI1_0969) or (ECIAI1_2364) or (ECIAI1_2445).
Subsystem: L-aspartate biosynthesis

- L-aspartate + 2-oxoglutarate ⇌ oxaloacetate + L-glutamate in the cytosol. putative aminotransferase, encoded by (ECIAI1_1435) or (ECIAI1_0969) or (ECIAI1_2364) or (ECIAI1_2445).
Subsystem: L-aspartate degradation I

- L-aspartate + 2-oxoglutarate ⇌ oxaloacetate + L-glutamate in the cytosol. putative aminotransferase, encoded by (ECIAI1_1435) or (ECIAI1_0969) or (ECIAI1_2364) or (ECIAI1_2445).
- L-aspartate ⇌ fumarate + ammonium in the cytosol. aspartate ammonia-lyase (aspartase), encoded by ECIAI1_4372.
Subsystem: L-glutamate degradation II

- L-asparagine + H2O → L-aspartate + ammonium in the cytosol. L-asparaginase I, encoded by (ECIAI1_0867) or (ECIAI1_1830) or (ECIAI1_3090).
- L-aspartate + 2-oxoglutarate ⇌ oxaloacetate + L-glutamate in the cytosol. putative aminotransferase, encoded by (ECIAI1_1435) or (ECIAI1_0969) or (ECIAI1_2364) or (ECIAI1_2445).
Subsystem: L-asparagine degradation III (mammalian)

- L-aspartate + 2-oxoglutarate ⇌ oxaloacetate + L-glutamate in the cytosol. putative aminotransferase, encoded by (ECIAI1_1435) or (ECIAI1_0969) or (ECIAI1_2364) or (ECIAI1_2445).
- (S)-malate + NAD+ ⇌ oxaloacetate + NADH + H+ in the cytosol. hypothetical oxidoreductase YbiC, encoded by (ECIAI1_0839) or (ECIAI1_2294) or (ECIAI1_1483) or (ECIAI1_3378) or (ECIAI1_3742).
Subsystem: L-aspartate degradation II

- L-asparagine + H2O → L-aspartate + ammonium in the cytosol. L-asparaginase I, encoded by (ECIAI1_0867) or (ECIAI1_1830) or (ECIAI1_3090).
Subsystem: L-asparagine degradation I

- L-asparagine + H2O → L-aspartate + ammonium in the cytosol. L-asparaginase I, encoded by (ECIAI1_0867) or (ECIAI1_1830) or (ECIAI1_3090).
- L-aspartate ⇌ fumarate + ammonium in the cytosol. aspartate ammonia-lyase (aspartase), encoded by ECIAI1_4372.
Subsystem: superpathway of L-aspartate and L-asparagine biosynthesis

- NADP+ + L-aspartate 4-semialdehyde + phosphate ⇌ L-aspartyl-4-phosphate + NADPH + H+ in the cytosol. USG-1 protein, encoded by (ECIAI1_2396) or (ECIAI1_3579).
- L-aspartate + ATP → L-aspartyl-4-phosphate + ADP in the cytosol. aspartokinase I, encoded by (ECIAI1_0002) or (ECIAI1_2509) or (ECIAI1_4149) or (ECIAI1_4249).
Subsystem: ectoine biosynthesis

- NADP+ + L-aspartate 4-semialdehyde + phosphate ⇌ L-aspartyl-4-phosphate + NADPH + H+ in the cytosol. USG-1 protein, encoded by (ECIAI1_2396) or (ECIAI1_3579).
- L-aspartate + ATP → L-aspartyl-4-phosphate + ADP in the cytosol. aspartokinase I, encoded by (ECIAI1_0002) or (ECIAI1_2509) or (ECIAI1_4149) or (ECIAI1_4249).
Subsystem: platensimycin biosynthesis

- NADP+ + L-aspartate 4-semialdehyde + phosphate ⇌ L-aspartyl-4-phosphate + NADPH + H+ in the cytosol. USG-1 protein, encoded by (ECIAI1_2396) or (ECIAI1_3579).
- L-aspartate + ATP → L-aspartyl-4-phosphate + ADP in the cytosol. aspartokinase I, encoded by (ECIAI1_0002) or (ECIAI1_2509) or (ECIAI1_4149) or (ECIAI1_4249).
Subsystem: L-methionine biosynthesis IV

- NADP+ + L-aspartate 4-semialdehyde + phosphate ⇌ L-aspartyl-4-phosphate + NADPH + H+ in the cytosol. USG-1 protein, encoded by (ECIAI1_2396) or (ECIAI1_3579).
- L-aspartate + ATP → L-aspartyl-4-phosphate + ADP in the cytosol. aspartokinase I, encoded by (ECIAI1_0002) or (ECIAI1_2509) or (ECIAI1_4149) or (ECIAI1_4249).
Subsystem: spermidine biosynthesis II

- NADP+ + L-aspartate 4-semialdehyde + phosphate ⇌ L-aspartyl-4-phosphate + NADPH + H+ in the cytosol. USG-1 protein, encoded by (ECIAI1_2396) or (ECIAI1_3579).
- L-aspartate + ATP → L-aspartyl-4-phosphate + ADP in the cytosol. aspartokinase I, encoded by (ECIAI1_0002) or (ECIAI1_2509) or (ECIAI1_4149) or (ECIAI1_4249).
Subsystem: 3-dehydroquinate biosynthesis II (archaea)

- NADP+ + L-aspartate 4-semialdehyde + phosphate ⇌ L-aspartyl-4-phosphate + NADPH + H+ in the cytosol. USG-1 protein, encoded by (ECIAI1_2396) or (ECIAI1_3579).
- L-aspartate + ATP → L-aspartyl-4-phosphate + ADP in the cytosol. aspartokinase I, encoded by (ECIAI1_0002) or (ECIAI1_2509) or (ECIAI1_4149) or (ECIAI1_4249).
Subsystem: grixazone biosynthesis

- NADP+ + L-aspartate 4-semialdehyde + phosphate ⇌ L-aspartyl-4-phosphate + NADPH + H+ in the cytosol. USG-1 protein, encoded by (ECIAI1_2396) or (ECIAI1_3579).
- L-aspartate + ATP → L-aspartyl-4-phosphate + ADP in the cytosol. aspartokinase I, encoded by (ECIAI1_0002) or (ECIAI1_2509) or (ECIAI1_4149) or (ECIAI1_4249).
Subsystem: norspermidine biosynthesis

- H+ + L-aspartate → β-alanine + CO2 in the cytosol. aspartate 1-decarboxylase, encoded by ECIAI1_0129.
Subsystem: beta-alanine biosynthesis III

- ATP [cytosol] + H2O [cytosol] + 3 H+ [cytosol] ⇌ ADP [cytosol] + phosphate [cytosol] + 4 H+ [extracellular]. flagellum-specific ATP synthase, encoded by (ECIAI1_3920) or (ECIAI1_3917) or (ECIAI1_3921) or (ECIAI1_3918) or (ECIAI1_2022) or (ECIAI1_3919) or (ECIAI1_4311) or (ECIAI1_2584) or (ECIAI1_0714) or (ECIAI1_3915) or (ECIAI1_3922) or (ECIAI1_3916).
Subsystem: ATP biosynthesis

- betaine aldehyde + H2O + NAD+ ⇌ 2 H+ + glycine betaine + NADH in the cytosol. betaine aldehyde dehydrogenase, encoded by (ECIAI1_0309) or (ECIAI1_1440).
Subsystem: glycine betaine biosynthesis III (plants)

- betaine aldehyde + H2O + NAD+ ⇌ 2 H+ + glycine betaine + NADH in the cytosol. betaine aldehyde dehydrogenase, encoded by (ECIAI1_0309) or (ECIAI1_1440).
Subsystem: glycine betaine biosynthesis I (Gram-negative bacteria)

- betaine aldehyde + H2O + NAD+ ⇌ 2 H+ + glycine betaine + NADH in the cytosol. betaine aldehyde dehydrogenase, encoded by (ECIAI1_0309) or (ECIAI1_1440).
Subsystem: choline degradation IV

- betaine aldehyde + H2O + NAD+ ⇌ 2 H+ + glycine betaine + NADH in the cytosol. betaine aldehyde dehydrogenase, encoded by (ECIAI1_0309) or (ECIAI1_1440).
Subsystem: choline degradation I

- betaine aldehyde + H2O + NAD+ ⇌ 2 H+ + glycine betaine + NADH in the cytosol. betaine aldehyde dehydrogenase, encoded by (ECIAI1_0309) or (ECIAI1_1440).
Subsystem: glycine betaine biosynthesis II (Gram-positive bacteria)

- a β-D-glucuronoside + H2O → D-glucopyranuronate + an alcohol in the cytosol. beta-glucuronidase, encoded by ECIAI1_1668.
- aldehydo-D-glucuronate ⇌ D-fructuronate in the cytosol. uronate isomerase, encoded by ECIAI1_3238.
Subsystem: beta-D-glucuronide and D-glucuronate degradation

- phosphate + maltose ⇌ β-D-glucopyranose 1-phosphate + D-glucopyranose in the cytosol. hypothetical transport protein YcjT, encoded by ECIAI1_1341.
- β-D-glucopyranose 1-phosphate ⇌ β-D-glucose 6-phosphate in the cytosol. putative beta-phosphoglucomutase, encoded by ECIAI1_1342.
Subsystem: maltose degradation

- β-D-glucopyranose 1-phosphate ⇌ β-D-glucose 6-phosphate in the cytosol. putative beta-phosphoglucomutase, encoded by ECIAI1_1342.
Subsystem: kojibiose degradation

- β-D-glucopyranose 1-phosphate ⇌ β-D-glucose 6-phosphate in the cytosol. putative beta-phosphoglucomutase, encoded by ECIAI1_1342.
Subsystem: trehalose degradation III

- β-D-glucopyranose 1-phosphate ⇌ β-D-glucose 6-phosphate in the cytosol. putative beta-phosphoglucomutase, encoded by ECIAI1_1342.
- D-glucopyranose + ATP → D-glucopyranose 6-phosphate + ADP + H+ in the cytosol. glucokinase, encoded by (ECIAI1_1156) or (ECIAI1_3364) or (ECIAI1_1219) or (ECIAI1_1644) or (ECIAI1_2454) or (ECIAI1_1218) or (ECIAI1_0653).
Subsystem: trehalose degradation IV

- L-isoleucine + 2-oxoglutarate ⇌ L-glutamate + (3S)-3-methyl-2-oxopentanoate in the cytosol. branched-chain amino acid aminotransferase, encoded by ECIAI1_3957.
- 2-methylacetoacetyl-CoA + CoA ⇌ propanoyl-CoA + acetyl-CoA in the cytosol. acetyl-CoA acetyltransferase, encoded by (ECIAI1_4038) or (ECIAI1_2419).
Subsystem: L-isoleucine degradation I

- L-isoleucine + 2-oxoglutarate ⇌ L-glutamate + (3S)-3-methyl-2-oxopentanoate in the cytosol. branched-chain amino acid aminotransferase, encoded by ECIAI1_3957.
- (3S)-3-methyl-2-oxopentanoate + CoA + 2 an oxidized ferredoxin [iron-sulfur] cluster ⇌ (2S)-2-methylbutanoyl-CoA + CO2 + 2 a reduced ferredoxin [iron-sulfur] cluster + H+ in the cytosol. ferredoxin-type protein: electron transfer, encoded by ECIAI1_2291.
Subsystem: PWY-8184

- L-isoleucine + 2-oxoglutarate ⇌ L-glutamate + (3S)-3-methyl-2-oxopentanoate in the cytosol. branched-chain amino acid aminotransferase, encoded by ECIAI1_3957.
Subsystem: L-isoleucine degradation II

- L-isoleucine + 2-oxoglutarate ⇌ L-glutamate + (3S)-3-methyl-2-oxopentanoate in the cytosol. branched-chain amino acid aminotransferase, encoded by ECIAI1_3957.
Subsystem: anteiso-branched-chain fatty acid biosynthesis

- L-leucine + 2-oxoglutarate ⇌ L-glutamate + 4-methyl-2-oxopentanoate in the cytosol. branched-chain amino acid aminotransferase, encoded by ECIAI1_3957.
Subsystem: L-leucine degradation I

- L-leucine + 2-oxoglutarate ⇌ L-glutamate + 4-methyl-2-oxopentanoate in the cytosol. branched-chain amino acid aminotransferase, encoded by ECIAI1_3957.
Subsystem: L-leucine degradation IV (Stickland reaction)

- L-leucine + 2-oxoglutarate ⇌ L-glutamate + 4-methyl-2-oxopentanoate in the cytosol. branched-chain amino acid aminotransferase, encoded by ECIAI1_3957.
Subsystem: odd iso-branched-chain fatty acid biosynthesis

- L-leucine + 2-oxoglutarate ⇌ L-glutamate + 4-methyl-2-oxopentanoate in the cytosol. branched-chain amino acid aminotransferase, encoded by ECIAI1_3957.
Subsystem: L-leucine degradation III

- L-leucine + 2-oxoglutarate ⇌ L-glutamate + 4-methyl-2-oxopentanoate in the cytosol. branched-chain amino acid aminotransferase, encoded by ECIAI1_3957.
- 4-methyl-2-oxopentanoate + CoA + 2 an oxidized ferredoxin [iron-sulfur] cluster ⇌ 3-methylbutanoyl-CoA + CO2 + 2 a reduced ferredoxin [iron-sulfur] cluster + H+ in the cytosol. ferredoxin-type protein: electron transfer, encoded by ECIAI1_2291.
Subsystem: L-leucine degradation V (oxidative Stickland reaction)

- L-valine + 2-oxoglutarate ⇌ L-glutamate + 3-methyl-2-oxobutanoate in the cytosol. branched-chain amino acid aminotransferase, encoded by ECIAI1_3957.
- pyruvate + L-valine ⇌ L-alanine + 3-methyl-2-oxobutanoate in the cytosol. valine--pyruvate aminotransferase, encoded by ECIAI1_3739.
Subsystem: L-alanine biosynthesis I

- L-valine + 2-oxoglutarate ⇌ L-glutamate + 3-methyl-2-oxobutanoate in the cytosol. branched-chain amino acid aminotransferase, encoded by ECIAI1_3957.
Subsystem: L-valine degradation II

- L-valine + 2-oxoglutarate ⇌ L-glutamate + 3-methyl-2-oxobutanoate in the cytosol. branched-chain amino acid aminotransferase, encoded by ECIAI1_3957.
Subsystem: even iso-branched-chain fatty acid biosynthesis

- cis-dienelactone + H2O → 2-maleylacetate + H+ in the cytosol. putative enzyme, encoded by (ECIAI1_4025) or (ECIAI1_3149).
Subsystem: 3-chlorocatechol degradation II (ortho)

- cis-dienelactone + H2O → 2-maleylacetate + H+ in the cytosol. putative enzyme, encoded by (ECIAI1_4025) or (ECIAI1_3149).
Subsystem: 4-chlorocatechol degradation

- 2 hydrogen peroxide → 2 H2O + dioxygen in the cytosol. catalase HPII, encoded by (ECIAI1_1792) or (ECIAI1_4151).
- 2 superoxide + 2 H+ → hydrogen peroxide + dioxygen in the cytosol. Mn superoxide dismutase, encoded by (ECIAI1_4114) or (ECIAI1_1698) or (ECIAI1_1708).
Subsystem: superoxide radicals degradation

- 2 hydrogen peroxide → 2 H2O + dioxygen in the cytosol. catalase HPII, encoded by (ECIAI1_1792) or (ECIAI1_4151).
Subsystem: methanol oxidation to formaldehyde IV

- ATP + CMP ⇌ ADP + CDP in the cytosol. cytidylate kinase, encoded by ECIAI1_0951.
- CDP + ATP → CTP + ADP in the cytosol. nucleoside diphosphate kinase, encoded by ECIAI1_2570.
Subsystem: CMP phosphorylation

- UDP-α-D-glucose + cellulose → cellulose + UDP in the cytosol. cellulose synthase operon protein C, encoded by (ECIAI1_3684) or (ECIAI1_3681).
Subsystem: cellulose biosynthesis

- chorismate ⇌ prephenate in the cytosol. bifunctional chorismate mutase/prephenate dehydratase, encoded by (ECIAI1_2721) or (ECIAI1_2720).
Subsystem: bacilysin biosynthesis

- chorismate ⇌ prephenate in the cytosol. bifunctional chorismate mutase/prephenate dehydratase, encoded by (ECIAI1_2721) or (ECIAI1_2720).
Subsystem: L-phenylalanine biosynthesis II

- chorismate ⇌ prephenate in the cytosol. bifunctional chorismate mutase/prephenate dehydratase, encoded by (ECIAI1_2721) or (ECIAI1_2720).
Subsystem: salinosporamide A biosynthesis

- chorismate ⇌ prephenate in the cytosol. bifunctional chorismate mutase/prephenate dehydratase, encoded by (ECIAI1_2721) or (ECIAI1_2720).
Subsystem: L-tyrosine biosynthesis II

- chorismate ⇌ prephenate in the cytosol. bifunctional chorismate mutase/prephenate dehydratase, encoded by (ECIAI1_2721) or (ECIAI1_2720).
Subsystem: L-tyrosine biosynthesis III

- a citryl-holo [citrate lyase acyl-carrier protein] → oxaloacetate + an acetyl-holo [citrate lyase acyl-carrier protein] + H+ in the cytosol. citrate lyase, encoded by (ECIAI1_0599) or (ECIAI1_0601) or (ECIAI1_0600).
- citrate + an acetyl-holo [citrate lyase acyl-carrier protein] + H+ → a citryl-holo [citrate lyase acyl-carrier protein] + acetate in the cytosol. citrate lyase, encoded by (ECIAI1_0599) or (ECIAI1_0601) or (ECIAI1_0600).
Subsystem: citrate degradation

- cob(I)alamin-[corrinoid adenosyltranferase] + ATP → adenosylcob(III)alamin-[corrinoid adenosyltranferase] + triphosphate in the cytosol. ethanolamine utilization cobalamin adenosyltransferase, encoded by (ECIAI1_1288) or (ECIAI1_2507).
Subsystem: cobalamin salvage (eukaryotic)

- adenosylcobinamide-GDP + α-ribazole 5'-phosphate → adenosylcobalamin 5'-phosphate + GMP + H+ in the cytosol. cobalamin 5'-phosphate synthase / cobalamin synthase, encoded by ECIAI1_2073.
- adenosylcobalamin 5'-phosphate + H2O → adenosylcobalamin + phosphate in the cytosol. alpha-ribazole-5'-phosphate phosphatase, encoded by ECIAI1_0622.
Subsystem: adenosylcobalamin biosynthesis from adenosylcobinamide-GDP II

- 3-deoxy-α-D-manno-2-octulosonate + CTP → CMP-3-deoxy-β-D-manno-octulosonate + diphosphate in the cytosol. 3-deoxy-manno-octulosonate cytidylyltransferase, encoded by ECIAI1_0959.
- D-arabinofuranose 5-phosphate + phosphoenolpyruvate + H2O → 3-deoxy-D-manno-octulosonate 8-phosphate + phosphate in the cytosol. 2-dehydro-3-deoxyphosphooctulonate aldolase, encoded by ECIAI1_1236.
Subsystem: CMP-3-deoxy-D-manno-octulosonate biosynthesis

- ATP + L-glutamine + UTP + H2O → 2 H+ + ADP + phosphate + CTP + L-glutamate in the cytosol. CTP synthetase, encoded by ECIAI1_2888.
Subsystem: UTP and CTP dephosphorylation II

- O-succinyl-L-homoserine + L-cysteine ⇌ L-cystathionine + H+ + succinate in the cytosol. cystathionine gamma-synthase, encoded by ECIAI1_4148.
- L-cystathionine + H2O → L-homocysteine + pyruvate + ammonium in the cytosol. beta-cystathionase, encoded by (ECIAI1_1673) or (ECIAI1_3156).
Subsystem: homocysteine and cysteine interconversion

- cytidine + H2O → D-ribofuranose + cytosine in the cytosol. hypothetical protein YbeK, encoded by ECIAI1_0635.
- cytosine + H+ + H2O → uracil + ammonium in the cytosol. cytosine deaminase, encoded by ECIAI1_0339.
Subsystem: pyrimidine ribonucleosides salvage III

- cytosine + H+ + H2O → uracil + ammonium in the cytosol. cytosine deaminase, encoded by ECIAI1_0339.
Subsystem: pyrimidine nucleobases salvage II

- H+ + cytidine + H2O → uridine + ammonium in the cytosol. cytidine deaminase, encoded by (ECIAI1_2614) or (ECIAI1_2220).
- uridine + H2O → D-ribofuranose + uracil in the cytosol. hypothetical protein YbeK, encoded by ECIAI1_0635.
Subsystem: pyrimidine ribonucleosides salvage II

- H+ + cytidine + H2O → uridine + ammonium in the cytosol. cytidine deaminase, encoded by (ECIAI1_2614) or (ECIAI1_2220).
- phosphate + uridine ⇌ α-D-ribose-1-phosphate + uracil in the cytosol. uridine phosphorylase, encoded by ECIAI1_4026.
Subsystem: pyrimidine ribonucleosides degradation

- 4 a reduced c-type cytochrome [extracellular] + 8 H+ [cytosol] + dioxygen [cytosol] → 4 H+ [extracellular] + 2 H2O [cytosol] + 4 an oxidized c-type cytochrome [extracellular]. hypothetical protein YjiJ, encoded by (ECIAI1_4549) or (ECIAI1_2467).
- a ubiquinone + succinate → an ubiquinol + fumarate in the cytosol. aromatic amino acid transport protein AroP, encoded by (ECIAI1_4390) or (ECIAI1_0109) or (ECIAI1_4388) or (ECIAI1_0696) or (ECIAI1_0697) or (ECIAI1_0698) or (ECIAI1_4389) or (ECIAI1_0695).
Subsystem: aerobic respiration II (cytochrome c) (yeast)

- 4 a reduced c-type cytochrome [extracellular] + 8 H+ [cytosol] + dioxygen [cytosol] → 4 H+ [extracellular] + 2 H2O [cytosol] + 4 an oxidized c-type cytochrome [extracellular]. hypothetical protein YjiJ, encoded by (ECIAI1_4549) or (ECIAI1_2467).
- 5 H+ [cytosol] + a ubiquinone [cytosol] + NADH [cytosol] ⇌ 4 H+ [extracellular] + NAD+ [cytosol] + an ubiquinol [cytosol]. NADH dehydrogenase I, encoded by (ECIAI1_1129) or (ECIAI1_2356) or (ECIAI1_2355) or (ECIAI1_2350) or (ECIAI1_2358) or (ECIAI1_2352) or (ECIAI1_3125) or (ECIAI1_2357) or (ECIAI1_2353) or (ECIAI1_2351) or (ECIAI1_2362) or (ECIAI1_2354) or (ECIAI1_2360) or (ECIAI1_2361) or (ECIAI1_2359) or (ECIAI1_1146) or (ECIAI1_0909).
Subsystem: Fe(II) oxidation

- 4 a reduced c-type cytochrome [extracellular] + 8 H+ [cytosol] + dioxygen [cytosol] → 4 H+ [extracellular] + 2 H2O [cytosol] + 4 an oxidized c-type cytochrome [extracellular]. hypothetical protein YjiJ, encoded by (ECIAI1_4549) or (ECIAI1_2467).
Subsystem: arsenite oxidation I (respiratory)

- 4 a reduced c-type cytochrome [extracellular] + 8 H+ [cytosol] + dioxygen [cytosol] → 4 H+ [extracellular] + 2 H2O [cytosol] + 4 an oxidized c-type cytochrome [extracellular]. hypothetical protein YjiJ, encoded by (ECIAI1_4549) or (ECIAI1_2467).
Subsystem: arsenite to oxygen electron transfer (via azurin)

- (R)-lactate + 2 an oxidized c-type cytochrome → pyruvate + 2 a reduced c-type cytochrome + 2 H+ in the cytosol. hypothetical protein YdiJ, encoded by ECIAI1_1739.
- (R)-lactaldehyde + NADH + H+ → (R)-propane-1,2-diol + NAD+ in the cytosol. lactaldehyde reductase, encoded by ECIAI1_2909.
Subsystem: methylglyoxal degradation VI

- dADP + ATP → dATP + ADP in the cytosol. nucleoside diphosphate kinase, encoded by ECIAI1_2570.
- dGDP + ATP → dGTP + ADP in the cytosol. nucleoside diphosphate kinase, encoded by ECIAI1_2570.
Subsystem: purine deoxyribonucleosides salvage

- D-Arabinose ⇌ D-ribulose in the cytosol. L-fucose isomerase, encoded by ECIAI1_2912.
Subsystem: D-arabinose degradation II

- 2-dehydro-3-deoxy-D-galactonate + ATP → H+ + 2-dehydro-3-deoxy-D-galactonate 6-phosphate + ADP in the cytosol. 2-dehydro-3-deoxygalactonokinase, encoded by (ECIAI1_3872) or (ECIAI1_3872).
- 2-dehydro-3-deoxy-D-galactonate 6-phosphate ⇌ D-glyceraldehyde 3-phosphate + pyruvate in the cytosol. bifunctional 2-oxo-3-deoxygalactonate 6-phosphate aldolase/galactonate dehydratase, encoded by ECIAI1_3870.
Subsystem: L-glucose degradation

- 2-dehydro-3-deoxy-D-gluconate + ATP → H+ + 2-dehydro-3-deoxy-D-gluconate 6-phosphate + ADP in the cytosol. hypothetical sugar kinase YdjH, encoded by (ECIAI1_1835) or (ECIAI1_3677).
Subsystem: alginate degradation

- 2-dehydro-3-deoxy-D-gluconate + ATP → H+ + 2-dehydro-3-deoxy-D-gluconate 6-phosphate + ADP in the cytosol. hypothetical sugar kinase YdjH, encoded by (ECIAI1_1835) or (ECIAI1_3677).
- 2-dehydro-3-deoxy-D-gluconate 6-phosphate → pyruvate + D-glyceraldehyde 3-phosphate in the cytosol. 2-keto-3-deoxygluconate 6-phosphate aldolase, encoded by (ECIAI1_1923) or (ECIAI1_3871).
Subsystem: 3,6-anhydro-alpha-L-galactopyranose degradation

- GDP + a reduced thioredoxin → dGDP + an oxidized thioredoxin + H2O in the cytosol. ribonucleoside diphosphate reductase 1, encoded by (ECIAI1_2772) or (ECIAI1_2313) or (ECIAI1_2312) or (ECIAI1_2771).
- dGDP + ATP → dGTP + ADP in the cytosol. nucleoside diphosphate kinase, encoded by ECIAI1_2570.
Subsystem: guanosine deoxyribonucleotides de novo biosynthesis I

- ATP + 2,3-dihydroxybenzoate + H+ → (2,3-dihydroxybenzoyl)adenylate + diphosphate in the cytosol. enterobactin synthetase component F, encoded by (ECIAI1_0579) or (ECIAI1_0578) or (ECIAI1_0570).
Subsystem: acinetobactin biosynthesis

- ATP + 2,3-dihydroxybenzoate + H+ → (2,3-dihydroxybenzoyl)adenylate + diphosphate in the cytosol. enterobactin synthetase component F, encoded by (ECIAI1_0579) or (ECIAI1_0578) or (ECIAI1_0570).
Subsystem: vibriobactin biosynthesis

- ATP + 2,3-dihydroxybenzoate + H+ → (2,3-dihydroxybenzoyl)adenylate + diphosphate in the cytosol. enterobactin synthetase component F, encoded by (ECIAI1_0579) or (ECIAI1_0578) or (ECIAI1_0570).
- L-serine + ATP + H+ → (L-seryl)adenylate + diphosphate in the cytosol. enterobactin synthetase component F, encoded by (ECIAI1_0579) or (ECIAI1_0578) or (ECIAI1_0570).
Subsystem: vanchrobactin biosynthesis

- ATP + 2,3-dihydroxybenzoate + H+ → (2,3-dihydroxybenzoyl)adenylate + diphosphate in the cytosol. enterobactin synthetase component F, encoded by (ECIAI1_0579) or (ECIAI1_0578) or (ECIAI1_0570).
Subsystem: bacillibactin biosynthesis

- ATP + 2,3-dihydroxybenzoate + H+ → (2,3-dihydroxybenzoyl)adenylate + diphosphate in the cytosol. enterobactin synthetase component F, encoded by (ECIAI1_0579) or (ECIAI1_0578) or (ECIAI1_0570).
Subsystem: anguibactin biosynthesis

- ATP + a 1,2-diacyl-sn-glycerol → H+ + a 1,2-diacyl-sn-glycerol 3-phosphate + ADP in the cytosol. hypothetical protein, encoded by (ECIAI1_4272) or (ECIAI1_2163).
Subsystem: phosphatidate metabolism, as a signaling molecule

- 2-chloro-trans-dienelactone + H2O → 2-chloromaleylacetate + H+ in the cytosol. putative enzyme, encoded by (ECIAI1_4025) or (ECIAI1_3149).
Subsystem: 1,4-dichlorobenzene degradation

- 13-sophorosyloxydocosanoate 6',6''-diacetate + H2O → H+ + 13-[O(2')-β-D-glucopyranosyl-β-D-glucopyranosyloxy]docosanoate O(6'')-acetate + acetate in the cytosol. 13-sophorosyloxydocosanoate 6',6''-diacetate-esterase, encoded by ECIAI1_0479.
- 13-[O(2')-β-D-glucopyranosyl-β-D-glucopyranosyloxy]docosanoate O(6'')-acetate + H2O → H+ + sophorosyloxydocosanoate + acetate in the cytosol. 13-[O(2')-β-D-glucopyranosyl-β-D-glucopyranosyloxy]docosanoate O(6'')-acetate-esterase, encoded by ECIAI1_0479.
Subsystem: sophorosyloxydocosanoate deacetylation

- a menaquinol [cytosol] + dimethyl sulfoxide [extracellular] → a menaquinone [cytosol] + H2O [extracellular] + dimethyl sulfide [extracellular]. anaerobic dimethyl sulfoxide reductase, encoded by (ECIAI1_0934) or (ECIAI1_0935) or (ECIAI1_0936) or (ECIAI1_1640).
- a menaquinone [cytosol] + 2 H+ [cytosol] + H2 [extracellular] ⇌ a menaquinol [cytosol] + 2 H+ [extracellular]. hydrogen:menaquinone oxidoreductase, encoded by (ECIAI1_1015) or (ECIAI1_3144) or (ECIAI1_3145) or (ECIAI1_3143).
Subsystem: hydrogen to dimethyl sulfoxide electron transfer

- a menaquinol [cytosol] + dimethyl sulfoxide [extracellular] → a menaquinone [cytosol] + H2O [extracellular] + dimethyl sulfide [extracellular]. anaerobic dimethyl sulfoxide reductase, encoded by (ECIAI1_0934) or (ECIAI1_0935) or (ECIAI1_0936) or (ECIAI1_1640).
- a menaquinone [cytosol] + 2 H+ [cytosol] + formate [extracellular] → a menaquinol [cytosol] + CO2 [extracellular] + H+ [extracellular]. formate dehydrogenase (menaquinone), encoded by (ECIAI1_1477) or (ECIAI1_1480) or (ECIAI1_4096) or (ECIAI1_1479) or (ECIAI1_4097).
Subsystem: formate to dimethyl sulfoxide electron transfer

- a menaquinol [cytosol] + dimethyl sulfoxide [extracellular] → a menaquinone [cytosol] + H2O [extracellular] + dimethyl sulfide [extracellular]. anaerobic dimethyl sulfoxide reductase, encoded by (ECIAI1_0934) or (ECIAI1_0935) or (ECIAI1_0936) or (ECIAI1_1640).
Subsystem: NADH to dimethyl sulfoxide electron transfer

- D-ribulose 5-phosphate → H+ + formate + 1-deoxy-L-glycero-tetrulose 4-phosphate in the cytosol. 3,4-dihydroxy-2-butanone 4-phosphate synthase, encoded by ECIAI1_3189.
- H+ + 2 6,7-dimethyl-8-(1-D-ribityl)lumazine → 5-amino-6-(D-ribitylamino)uracil + riboflavin in the cytosol. riboflavin synthase beta chain, encoded by (ECIAI1_0415) or (ECIAI1_1714).
Subsystem: flavin biosynthesis II (archaea)

- (R)-lactate + NAD+ ⇌ pyruvate + NADH + H+ in the cytosol. D-lactate dehydrogenase, encoded by (ECIAI1_1380) or (ECIAI1_2211).
Subsystem: PWY-8274

- (R)-lactate + NAD+ ⇌ pyruvate + NADH + H+ in the cytosol. D-lactate dehydrogenase, encoded by (ECIAI1_1380) or (ECIAI1_2211).
Subsystem: L-alanine degradation II (to D-lactate)

- (R)-lactate + NAD+ ⇌ pyruvate + NADH + H+ in the cytosol. D-lactate dehydrogenase, encoded by (ECIAI1_1380) or (ECIAI1_2211).
Subsystem: vancomycin resistance I

- (R)-lactate + NAD+ ⇌ pyruvate + NADH + H+ in the cytosol. D-lactate dehydrogenase, encoded by (ECIAI1_1380) or (ECIAI1_2211).
Subsystem: PWY-8188

- all-trans-octaprenyl diphosphate + 1,4-dihydroxy-2-naphthoate + H+ → demethylmenaquinol-8 + diphosphate + CO2 in the cytosol. 1,4-dihydroxy-2-naphthoate octaprenyltransferase, encoded by ECIAI1_4135.
Subsystem: demethylmenaquinol-8 biosynthesis I

- dTTP + H+ + α-D-glucopyranose 1-phosphate → dTDP-α-D-glucose + diphosphate in the cytosol. putative transferase, encoded by (ECIAI1_3976) or (ECIAI1_0361) or (ECIAI1_3976).
- dTDP-α-D-glucose → H2O + dTDP-4-dehydro-6-deoxy-α-D-glucopyranose in the cytosol. RfbB, subunit of dTDP-glucose 4,6-dehydratase, encoded by ECIAI1_3975.
Subsystem: dTDP-6-deoxy-alpha-D-allose biosynthesis

- dTTP + H+ + α-D-glucopyranose 1-phosphate → dTDP-α-D-glucose + diphosphate in the cytosol. putative transferase, encoded by (ECIAI1_3976) or (ECIAI1_0361) or (ECIAI1_3976).
- dTDP-α-D-glucose → H2O + dTDP-4-dehydro-6-deoxy-α-D-glucopyranose in the cytosol. RfbB, subunit of dTDP-glucose 4,6-dehydratase, encoded by ECIAI1_3975.
Subsystem: dTDP-D-olivose, dTDP-D-oliose and dTDP-D-mycarose biosynthesis

- dTTP + H+ + α-D-glucopyranose 1-phosphate → dTDP-α-D-glucose + diphosphate in the cytosol. putative transferase, encoded by (ECIAI1_3976) or (ECIAI1_0361) or (ECIAI1_3976).
- dTDP-α-D-glucose → H2O + dTDP-4-dehydro-6-deoxy-α-D-glucopyranose in the cytosol. RfbB, subunit of dTDP-glucose 4,6-dehydratase, encoded by ECIAI1_3975.
Subsystem: dTDP-3-acetamido-alpha-D-fucose biosynthesis

- dTTP + H+ + α-D-glucopyranose 1-phosphate → dTDP-α-D-glucose + diphosphate in the cytosol. putative transferase, encoded by (ECIAI1_3976) or (ECIAI1_0361) or (ECIAI1_3976).
- dTDP-α-D-glucose → H2O + dTDP-4-dehydro-6-deoxy-α-D-glucopyranose in the cytosol. RfbB, subunit of dTDP-glucose 4,6-dehydratase, encoded by ECIAI1_3975.
Subsystem: dTDP-L-mycarose biosynthesis

- dTTP + H+ + α-D-glucopyranose 1-phosphate → dTDP-α-D-glucose + diphosphate in the cytosol. putative transferase, encoded by (ECIAI1_3976) or (ECIAI1_0361) or (ECIAI1_3976).
- dTDP-α-D-glucose → H2O + dTDP-4-dehydro-6-deoxy-α-D-glucopyranose in the cytosol. RfbB, subunit of dTDP-glucose 4,6-dehydratase, encoded by ECIAI1_3975.
Subsystem: dTDP-beta-L-4-epi-vancosamine biosynthesis

- dTTP + H+ + α-D-glucopyranose 1-phosphate → dTDP-α-D-glucose + diphosphate in the cytosol. putative transferase, encoded by (ECIAI1_3976) or (ECIAI1_0361) or (ECIAI1_3976).
- dTDP-α-D-glucose → H2O + dTDP-4-dehydro-6-deoxy-α-D-glucopyranose in the cytosol. RfbB, subunit of dTDP-glucose 4,6-dehydratase, encoded by ECIAI1_3975.
Subsystem: dTDP-D-beta-fucofuranose biosynthesis

- dTTP + H+ + α-D-glucopyranose 1-phosphate → dTDP-α-D-glucose + diphosphate in the cytosol. putative transferase, encoded by (ECIAI1_3976) or (ECIAI1_0361) or (ECIAI1_3976).
- dTDP-α-D-glucose → H2O + dTDP-4-dehydro-6-deoxy-α-D-glucopyranose in the cytosol. RfbB, subunit of dTDP-glucose 4,6-dehydratase, encoded by ECIAI1_3975.
Subsystem: dTDP-N-acetylviosamine biosynthesis

- dTTP + H+ + α-D-glucopyranose 1-phosphate → dTDP-α-D-glucose + diphosphate in the cytosol. putative transferase, encoded by (ECIAI1_3976) or (ECIAI1_0361) or (ECIAI1_3976).
- dTDP-α-D-glucose → H2O + dTDP-4-dehydro-6-deoxy-α-D-glucopyranose in the cytosol. RfbB, subunit of dTDP-glucose 4,6-dehydratase, encoded by ECIAI1_3975.
Subsystem: dTDP-D-desosamine biosynthesis

- dTTP + H+ + α-D-glucopyranose 1-phosphate → dTDP-α-D-glucose + diphosphate in the cytosol. putative transferase, encoded by (ECIAI1_3976) or (ECIAI1_0361) or (ECIAI1_3976).
- dTDP-α-D-glucose → H2O + dTDP-4-dehydro-6-deoxy-α-D-glucopyranose in the cytosol. RfbB, subunit of dTDP-glucose 4,6-dehydratase, encoded by ECIAI1_3975.
Subsystem: dTDP-3-acetamido-3,6-dideoxy-alpha-D-glucose biosynthesis

- dTTP + H+ + α-D-glucopyranose 1-phosphate → dTDP-α-D-glucose + diphosphate in the cytosol. putative transferase, encoded by (ECIAI1_3976) or (ECIAI1_0361) or (ECIAI1_3976).
- dTDP-α-D-glucose → H2O + dTDP-4-dehydro-6-deoxy-α-D-glucopyranose in the cytosol. RfbB, subunit of dTDP-glucose 4,6-dehydratase, encoded by ECIAI1_3975.
Subsystem: dTDP-L-megosamine biosynthesis

- dTTP + H+ + α-D-glucopyranose 1-phosphate → dTDP-α-D-glucose + diphosphate in the cytosol. putative transferase, encoded by (ECIAI1_3976) or (ECIAI1_0361) or (ECIAI1_3976).
- dTDP-α-D-glucose → H2O + dTDP-4-dehydro-6-deoxy-α-D-glucopyranose in the cytosol. RfbB, subunit of dTDP-glucose 4,6-dehydratase, encoded by ECIAI1_3975.
Subsystem: dTDP-beta-L-digitoxose biosynthesis

- dTTP + H+ + α-D-glucopyranose 1-phosphate → dTDP-α-D-glucose + diphosphate in the cytosol. putative transferase, encoded by (ECIAI1_3976) or (ECIAI1_0361) or (ECIAI1_3976).
- dTDP-α-D-glucose → H2O + dTDP-4-dehydro-6-deoxy-α-D-glucopyranose in the cytosol. RfbB, subunit of dTDP-glucose 4,6-dehydratase, encoded by ECIAI1_3975.
Subsystem: dTDP-D-ravidosamine and dTDP-4-acetyl-D-ravidosamine biosynthesis

- dTTP + H+ + α-D-glucopyranose 1-phosphate → dTDP-α-D-glucose + diphosphate in the cytosol. putative transferase, encoded by (ECIAI1_3976) or (ECIAI1_0361) or (ECIAI1_3976).
- dTDP-α-D-glucose → H2O + dTDP-4-dehydro-6-deoxy-α-D-glucopyranose in the cytosol. RfbB, subunit of dTDP-glucose 4,6-dehydratase, encoded by ECIAI1_3975.
Subsystem: dTDP-D-forosamine biosynthesis

- dTTP + H+ + α-D-glucopyranose 1-phosphate → dTDP-α-D-glucose + diphosphate in the cytosol. putative transferase, encoded by (ECIAI1_3976) or (ECIAI1_0361) or (ECIAI1_3976).
- dTDP-α-D-glucose → H2O + dTDP-4-dehydro-6-deoxy-α-D-glucopyranose in the cytosol. RfbB, subunit of dTDP-glucose 4,6-dehydratase, encoded by ECIAI1_3975.
Subsystem: dTDP-alpha-D-mycaminose biosynthesis

- dTTP + H+ + α-D-glucopyranose 1-phosphate → dTDP-α-D-glucose + diphosphate in the cytosol. putative transferase, encoded by (ECIAI1_3976) or (ECIAI1_0361) or (ECIAI1_3976).
- dTDP-α-D-glucose → H2O + dTDP-4-dehydro-6-deoxy-α-D-glucopyranose in the cytosol. RfbB, subunit of dTDP-glucose 4,6-dehydratase, encoded by ECIAI1_3975.
Subsystem: dTDP-L-olivose biosynthesis

- dUTP + H2O → H+ + dUMP + diphosphate in the cytosol. deoxyuridine 5'-triphosphate nucleotidohydrolase, encoded by ECIAI1_3811.
Subsystem: pyrimidine deoxyribonucleotides dephosphorylation

- a (3Z)-alk-3-enoyl-CoA ⇌ a (2E)-2-enoyl-CoA in the cytosol. multifunctional protein; 3-hydroxyacyl-CoA dehydrogenase, encoded by ECIAI1_4039.
Subsystem: fatty acid beta-oxidation III (unsaturated, odd number)

- a (2E)-2-enoyl-CoA + H2O → a 2,3,4-saturated (3S)-3-hydroxyacyl-CoA in the cytosol. multifunctional protein; 3-hydroxyacyl-CoA dehydrogenase, encoded by ECIAI1_4039.
- a 2,3,4-saturated (3S)-3-hydroxyacyl-CoA + NAD+ → NADH + a 2,3,4-saturated 3-oxoacyl-CoA + H+ in the cytosol. putative enzyme, encoded by (ECIAI1_2418) or (ECIAI1_4039).
Subsystem: methyl ketone biosynthesis (engineered)

- a (2E)-2-enoyl-CoA + H2O → a 2,3,4-saturated (3S)-3-hydroxyacyl-CoA in the cytosol. multifunctional protein; 3-hydroxyacyl-CoA dehydrogenase, encoded by ECIAI1_4039.
- a 2,3,4-saturated (3R)-3-hydroxyacyl-CoA ⇌ a 2,3,4-saturated (3S)-3-hydroxyacyl-CoA in the cytosol. multifunctional protein; 3-hydroxyacyl-CoA dehydrogenase, encoded by ECIAI1_4039.
Subsystem: unsaturated, even numbered fatty acid beta-oxidation

- L-serine + ATP + H+ → (L-seryl)adenylate + diphosphate in the cytosol. enterobactin synthetase component F, encoded by (ECIAI1_0579) or (ECIAI1_0578) or (ECIAI1_0570).
Subsystem: colibactin biosynthesis